Fatty acid biosynthesis in [Clostridium] sp. CAG:448 (metagenomic species pangenome msp_0540)
Subsystem of Gut microbiome atlas model msp_0540, a genome-scale metabolic model of [Clostridium] sp. CAG:448 (metagenomic species pangenome msp_0540). It holds 29 reactions.
The model file names no subsystems; reactions are grouped by the subsystem or pathway that their identifiers have in BiGG, VMH, KEGG or MetaCyc, so a group may be only a fragment of its pathway.

1. Acetyl-CoA:carbon-dioxide ligase (ADP-forming) (rxn00533), EC 6.4.1.2
   ATP + Acetyl-CoA + H2CO3 ⇌ ADP + Phosphate + H+ + Malonyl-CoA  (cytosol)

2. malonyl-ACP:[acyl-carrier-protein] transferase (rxn05465), EC 2.3.1.0, 2.3.1.39, 2.3.1.85, 2.3.1.86
   Malonyl-CoA + ACP ⇌ CoA + Malonyl-acyl-carrierprotein-  (cytosol)

3. Octanoyl-[acyl-carrier protein]:malonyl-[acyl-carrier-protein] (rxn05343), EC 2.3.1.41, 2.3.1.85, 2.3.1.86, 2.3.1.179, 2.3.1.180
   H+ + Octanoyl-ACP + Malonyl-acyl-carrierprotein- → CO2 + 3-oxodecanoyl-acp + ACP  (cytosol)

4. (3R)-3-Hydroxydecanoyl-[acyl-carrier-protein]:NADP+ oxidoreductase (rxn05338), EC 1.1.1.100, 2.3.1.85, 2.3.1.86
   NADPH + H+ + 3-oxodecanoyl-acp → NADP + (R)-3-Hydroxydecanoyl-[acyl-carrier protein]  (cytosol)

5. (3R)-3-Hydroxybutanoyl-[acyl-carrier-protein] hydro-lyase (rxn05333), EC 2.3.1.85, 2.3.1.86, 4.2.1.58, 4.2.1.60, 4.2.1.61
   (R)-3-Hydroxydecanoyl-[acyl-carrier protein] ⇌ H2O + (2E)-Decenoyl-[acp]  (cytosol)

6. Tetradecanoyl-[acyl-carrier protein]:malonyl-[acyl-carrier-protein] (rxn05344), EC 2.3.1.41, 2.3.1.85, 2.3.1.86, 2.3.1.179, 2.3.1.180
   H+ + Myristoyl-ACP + Malonyl-acyl-carrierprotein- → CO2 + 3-oxohexadecanoyl-acp + ACP  (cytosol)

7. (3R)-3-Hydroxypalmitoyl-[acyl-carrier-protein]:NADP+ oxidoreductase (rxn05336), EC 1.1.1.100, 2.3.1.85, 2.3.1.86
   NADPH + H+ + 3-oxohexadecanoyl-acp → NADP + R-3-hydroxypalmitoyl-acyl-carrierprotein-  (cytosol)

8. (3R)-3-Hydroxypalmitoyl-[acyl-carrier-protein] hydro-lyase (rxn05332), EC 2.3.1.85, 2.3.1.86, 4.2.1.61
   R-3-hydroxypalmitoyl-acyl-carrierprotein- ⇌ H2O + (2E)-Hexadecenoyl-[acp]  (cytosol)

9. dodecanoyl-[acyl-carrier-protein]:malonyl-[acyl-carrier-protein] (rxn05345), EC 2.3.1.41, 2.3.1.85, 2.3.1.86, 2.3.1.179, 2.3.1.180
   H+ + Dodecanoyl-ACP + Malonyl-acyl-carrierprotein- → CO2 + 3-oxotetradecanoyl-acp + ACP  (cytosol)

10. (3R)-3-Hydroxytetradecanoyl-[acyl-carrier-protein]:NADP+ (rxn05342), EC 1.1.1.100, 2.3.1.85, 2.3.1.86
   NADPH + H+ + 3-oxotetradecanoyl-acp → NADP + HMA  (cytosol)

11. (3R)-3-Hydroxypalmitoyl-[acyl-carrier-protein] hydro-lyase (rxn05335), EC 2.3.1.85, 2.3.1.86, 4.2.1.61
   HMA ⇌ H2O + (2E)-Tetradecenoyl-[acp]  (cytosol)

12. butyryl-[acyl-carrier protein]:malonyl-[acyl-carrier-protein] (rxn05346), EC 2.3.1.41, 2.3.1.85, 2.3.1.86, 2.3.1.179, 2.3.1.180
   H+ + Butyryl-ACP + Malonyl-acyl-carrierprotein- → CO2 + 3-Oxohexanoyl-[acp] + ACP  (cytosol)

13. (3R)-3-Hydroxyhexanoyl-[acyl-carrier-protein]:NADP+ oxidoreductase (rxn05337), EC 1.1.1.100, 2.3.1.85, 2.3.1.86
   NADPH + H+ + 3-Oxohexanoyl-[acp] → NADP + D-3-Hydroxyhexanoyl-[acp]  (cytosol)

14. (3R)-3-Hydroxybutanoyl-[acyl-carrier-protein] hydro-lyase (rxn05330), EC 2.3.1.85, 2.3.1.86, 4.2.1.58
   D-3-Hydroxyhexanoyl-[acp] ⇌ H2O + (2E)-Hexenoyl-[acp]  (cytosol)

15. Acyl-[acyl-carrier-protein]:malonyl-[acyl-carrier-protein] (rxn05347), EC 2.3.1.41, 2.3.1.85, 2.3.1.86, 2.3.1.179, 2.3.1.180
   H+ + Malonyl-acyl-carrierprotein- + Acetyl-ACP → CO2 + Acetoacetyl-ACP + ACP  (cytosol)

16. (3R)-3-Hydroxybutanoyl-[acyl-carrier protein]:NADP+ oxidoreductase (rxn05339), EC 1.1.1.100, 2.3.1.85, 2.3.1.86
   NADP + (R)-3-Hydroxybutanoyl-[acyl-carrier protein] ⇌ NADPH + H+ + Acetoacetyl-ACP  (cytosol)

17. Decanoyl-[acyl-carrier protein]:malonyl-[acyl-carrier-protein] (rxn05348), EC 2.3.1.41, 2.3.1.85, 2.3.1.86, 2.3.1.179, 2.3.1.180
   H+ + Decanoyl-ACP + Malonyl-acyl-carrierprotein- → CO2 + 3-oxododecanoyl-acp + ACP  (cytosol)

18. (3R)-3-Hydroxydodecanoyl-[acyl-carrier-protein]:NADP+ oxidoreductase (rxn05340), EC 1.1.1.100, 2.3.1.85, 2.3.1.86
   NADPH + H+ + 3-oxododecanoyl-acp → NADP + D-3-Hydroxydodecanoyl-[acp]  (cytosol)

19. (3R)-3-Hydroxybutanoyl-[acyl-carrier-protein] hydro-lyase (rxn05331), EC 2.3.1.85, 2.3.1.86, 4.2.1.58, 4.2.1.60, 4.2.1.61
   D-3-Hydroxydodecanoyl-[acp] ⇌ H2O + (2E)-Dodecenoyl-[acp]  (cytosol)

20. hexanoyl-[acyl-carrier protein]:malonyl-[acyl-carrier-protein] (rxn05350), EC 2.3.1.41, 2.3.1.85, 2.3.1.86, 2.3.1.179, 2.3.1.180
   H+ + Hexanoyl-ACP + Malonyl-acyl-carrierprotein- → CO2 + 3-oxooctanoyl-acp + ACP  (cytosol)

21. (3R)-3-Hydroxyoctanoyl-[acyl-carrier-protein]:NADP+ oxidoreductase (rxn05341), EC 1.1.1.100, 2.3.1.85, 2.3.1.86
   NADPH + H+ + 3-oxooctanoyl-acp → NADP + (R)-3-Hydroxyoctanoyl-[acyl-carrier protein]  (cytosol)

22. (3R)-3-Hydroxybutanoyl-[acyl-carrier-protein] hydro-lyase (rxn05334), EC 2.3.1.85, 2.3.1.86, 4.2.1.58, 4.2.1.59, 4.2.1.61
   (R)-3-Hydroxyoctanoyl-[acyl-carrier protein] ⇌ H2O + (2E)-Octenoyl-[acp]  (cytosol)

23. Palmitate:CoA ligase (AMP-forming) (rxn00947), EC 6.2.1.3
   ATP + CoA + H+ + Palmitate → PPi + AMP + Palmitoyl-CoA  (cytosol)

24. (3R)-3-Hydroxybutanoyl-[acyl-carrier-protein] hydro-lyase (rxn05329), EC 4.2.1.58
   (R)-3-Hydroxybutanoyl-[acyl-carrier protein] ⇌ H2O + But-2-enoyl-[acyl-carrier protein]  (cytosol)

25. Dodecanoyl-[acyl-carrier-protein] hydrolase (rxn06556), EC 3.1.2.21, 3.1.2.14
   H2O + Dodecanoyl-ACP → H+ + ddca + ACP  (cytosol)

26. 3oxoacyl-acp reductase (c18:0) (rxn07577), EC 1.1.1.100
   NADPH + H+ + 3-Oxostearoyl-[acp] → NADP + 3-Hydroxystearoyl-[acp]  (cytosol)

27. 3hydroxyacyl-acp dehydratase (c18:0) (rxn07578), EC 4.2.1.-
   H2O + (2E)-Octadecenoyl-[acp] → 3-Hydroxystearoyl-[acp]  (cytosol)

28. fatty-acyl-ACP hydrolase (rxn08433), EC 3.1.2.14, 3.1.2.-
   H2O + Decanoyl-ACP → H+ + Decanoate + ACP  (cytosol)

29. fatty-acyl-ACP hydrolase (rxn08438), EC 3.1.2.14, 3.1.2.-
   H2O + Octanoyl-ACP → H+ + octanoate + ACP  (cytosol)